Pathway: Sulfur cycle - Loigolactobacillus coryniformis subsp. torquens
KEGG pathway lcy01320
Organism: Loigolactobacillus coryniformis subsp. torquens (Prokaryotes > Bacteria > Bacilli > Loigolactobacillus)
Genes are placed on KEGG's reference pathway by orthology. The organism may not use every step.
Class: Pathway map

Reactions
- Hydrogen sulfide => L-Cysteine. O-Acetyl-L-serine + Hydrogen sulfide <=> L-Cysteine + Acetate (R00897, EC 2.5.1.47). Catalysed by cysteine synthase: LC20004_03805.

Modules complete in this genome
- Cysteine biosynthesis, serine => cysteine (M00021)
